Metabolic pathways - Alpha proteobacterium HIMB5 (part 2 of 5)
KEGG pathway apm01100
Organism: Alpha proteobacterium HIMB5 (Prokaryotes > Bacteria > Alphaproteobacteria > unclassified Pelagibacteraceae)
Genes are placed on KEGG's reference pathway by orthology. The organism may not use every step.
Only part of this genome's gene assignments is listed here.

Tryptophan biosynthesis, chorismate => tryptophan (module M00023, complete in this genome)
Step 2: Anthranilate <=> N-(5-Phospho-D-ribosyl)anthranilate. N-(5-Phospho-D-ribosyl)anthranilate + Diphosphate <=> Anthranilate + 5-Phospho-alpha-D-ribose 1-diphosphate (R01073, EC 2.4.2.18). Catalysed by anthranilate phosphoribosyltransferase: HIMB5_00005800.
Step 3: N-(5-Phospho-D-ribosyl)anthranilate <=> 1-(2-Carboxyphenylamino)-1-deoxy-D-ribulose 5-phosphate (R03509, EC 5.3.1.24). Catalysed by phosphoribosylanthranilate isomerase: HIMB5_00011710.
Step 4: 1-(2-Carboxyphenylamino)-1-deoxy-D-ribulose 5-phosphate <=> Indoleglycerol phosphate. 1-(2-Carboxyphenylamino)-1-deoxy-D-ribulose 5-phosphate <=> Indoleglycerol phosphate + CO2 + H2O (R03508, EC 4.1.1.48). Catalysed by indole-3-glycerol phosphate synthase: HIMB5_00005790.
Step 5: Indoleglycerol phosphate <=> L-Tryptophan. L-Serine + Indoleglycerol phosphate <=> L-Tryptophan + D-Glyceraldehyde 3-phosphate + H2O (R02722, EC 4.2.1.20). Catalysed by tryptophan synthase alpha chain: HIMB5_00011730; tryptophan synthase beta chain: HIMB5_00011720.

Ornithine biosynthesis, glutamate => ornithine (module M00028, complete in this genome)
Step 1: L-Glutamate <=> N-Acetyl-L-glutamate. Acetyl-CoA + L-Glutamate <=> CoA + N-Acetyl-L-glutamate (R00259, EC 2.3.1.1). Catalysed by glutamate N-acetyltransferase / amino-acid N-acetyltransferase: HIMB5_00011480.
Step 2: N-Acetyl-L-glutamate <=> N-Acetyl-L-glutamate 5-phosphate. ATP + N-Acetyl-L-glutamate <=> ADP + N-Acetyl-L-glutamate 5-phosphate (R02649, EC 2.7.2.8). Catalysed by acetylglutamate kinase: HIMB5_00012420.
Step 3: N-Acetyl-L-glutamate 5-phosphate <=> N-Acetyl-L-glutamate 5-semialdehyde. N-Acetyl-L-glutamate 5-semialdehyde + Orthophosphate + NADP+ <=> N-Acetyl-L-glutamate 5-phosphate + NADPH + H+ (R03443, EC 1.2.1.38). Catalysed by N-acetyl-gamma-glutamyl-phosphate reductase: HIMB5_00006850.
Step 4: N-Acetyl-L-glutamate 5-semialdehyde <=> N-Acetylornithine. N-Acetylornithine + 2-Oxoglutarate <=> N-Acetyl-L-glutamate 5-semialdehyde + L-Glutamate (R02283, EC 2.6.1.11). Catalysed by acetylornithine/N-succinyldiaminopimelate aminotransferase: HIMB5_00011590.
Step 5: N-Acetylornithine <=> L-Ornithine. N-Acetylornithine + H2O <=> Acetate + L-Ornithine (R00669, EC 3.5.1.16). Catalysed by acetylornithine deacetylase: HIMB5_00009670. Alternatively: N-Acetylornithine + L-Glutamate <=> L-Ornithine + N-Acetyl-L-glutamate (R02282, EC 2.3.1.35). Catalysed by glutamate N-acetyltransferase / amino-acid N-acetyltransferase: HIMB5_00011480.

Glyoxylate cycle (module M00012, complete in this genome)
Step 1: Acetyl-CoA + Oxaloacetate <=> Citrate. Reaction R00351 (HIMB5_00008140), as in step 1 of module M00009.
Step 2: Citrate <=> cis-Aconitate. Reaction R01325 (HIMB5_00009640), as in step 2 of module M00009.
Step 3: cis-Aconitate <=> Isocitrate. Reaction R01900 (HIMB5_00009640), as in step 2 of module M00009.
Step 4: Isocitrate <=> Glyoxylate. Isocitrate <=> Succinate + Glyoxylate (R00479, EC 4.1.3.1). Catalysed by isocitrate/methylisocitrate lyase: HIMB5_00004390.
Step 5: Acetyl-CoA + Glyoxylate <=> (S)-Malate. (S)-Malate + CoA <=> Acetyl-CoA + H2O + Glyoxylate (R00472, EC 2.3.3.9). Catalysed by malate synthase: HIMB5_00011510.
Step 6: (S)-Malate <=> Oxaloacetate. Reaction R00342 (HIMB5_00000160), as in step 10 of module M00009.

Threonine biosynthesis, aspartate => homoserine => threonine (module M00018, complete in this genome)
Step 1: L-Aspartate <=> 4-Phospho-L-aspartate. Reaction R00480 (HIMB5_00011450), as in step 1 of module M00016.
Step 2: 4-Phospho-L-aspartate <=> L-Aspartate 4-semialdehyde. Reaction R02291 (HIMB5_00000100), as in step 2 of module M00016.
Step 3: L-Aspartate 4-semialdehyde <=> L-Homoserine. L-Homoserine + NAD+ <=> L-Aspartate 4-semialdehyde + NADH + H+ (R01773, EC 1.1.1.3). Catalysed by homoserine dehydrogenase: HIMB5_00006830. Alternatively: L-Homoserine + NADP+ <=> L-Aspartate 4-semialdehyde + NADPH + H+ (R01775, EC 1.1.1.3). Catalysed by homoserine dehydrogenase: HIMB5_00006830.
Step 4: L-Homoserine <=> O-Phospho-L-homoserine. ATP + L-Homoserine <=> ADP + O-Phospho-L-homoserine (R01771, EC 2.7.1.39). Catalysed by homoserine kinase type II: HIMB5_00001260.
Step 5: O-Phospho-L-homoserine <=> L-Threonine. O-Phospho-L-homoserine + H2O <=> L-Threonine + Orthophosphate (R01466, EC 4.2.3.1). Catalysed by threonine synthase: HIMB5_00001230.

Lycopene biosynthesis, geranylgeranyl-PP => lycopene (module M00097, complete in this genome)
Step 1: Geranylgeranyl diphosphate <=> Prephytoene diphosphate. 2 Geranylgeranyl diphosphate <=> Diphosphate + Prephytoene diphosphate (R02065, EC 2.5.1.32). Catalysed by 15-cis-phytoene synthase: HIMB5_00001300.
Step 2: Prephytoene diphosphate <=> 15-cis-Phytoene. Prephytoene diphosphate <=> Diphosphate + 15-cis-Phytoene (R04218, EC 2.5.1.32). Catalysed by 15-cis-phytoene synthase: HIMB5_00001300.
Step 3: 15-cis-Phytoene <=> 15,9'-dicis-Phytofluene. Reaction R09653.
Step 4: 15,9'-dicis-Phytofluene <=> 9,15,9'-tricis-zeta-Carotene. Reaction R09654.
Step 5: 9,15,9'-tricis-zeta-Carotene <=> 9,9'-dicis-zeta-Carotene. Reaction R09655.
Step 6: 9,9'-dicis-zeta-Carotene <=> 7,9,9'-tricis-Neurosporene. Reaction R09656.
Step 7: 7,9,9'-tricis-Neurosporene <=> 7,9,7',9'-tetracis-Lycopene. Reaction R09658.
Step 8: 7,9,7',9'-tetracis-Lycopene <=> Lycopene. Reaction R07512.
Step 9: From the product of step 2: 15-cis-Phytoene <=> all-trans-Phytofluene. 15-cis-Phytoene + Acceptor <=> all-trans-Phytofluene + Reduced acceptor (R09692, EC 1.3.99.28, 1.3.99.29, 1.3.99.31). Catalysed by phytoene desaturase: HIMB5_00001310.
Step 10: all-trans-Phytofluene <=> all-trans-zeta-Carotene. all-trans-Phytofluene + Acceptor <=> all-trans-zeta-Carotene + Reduced acceptor (R04787, EC 1.3.99.28, 1.3.99.29, 1.3.99.31). Catalysed by phytoene desaturase: HIMB5_00001310.
Step 11: all-trans-zeta-Carotene <=> all-trans-Neurosporene. all-trans-zeta-Carotene + Reduced acceptor + Oxygen <=> all-trans-Neurosporene + 2 H2O + Acceptor (R04798, EC 1.3.99.26, 1.3.99.28, 1.3.99.31). Catalysed by phytoene desaturase: HIMB5_00001310.
Step 12: all-trans-Neurosporene <=> Lycopene. all-trans-Neurosporene + Reduced acceptor + Oxygen <=> Lycopene + Acceptor + 2 H2O (R04800, EC 1.3.99.26, 1.3.99.31). Catalysed by phytoene desaturase: HIMB5_00001310.

Guanine ribonucleotide biosynthesis, IMP => GDP,GTP (module M00050, complete in this genome)
Step 1: IMP <=> Xanthosine 5'-phosphate. IMP + NAD+ + H2O <=> Xanthosine 5'-phosphate + NADH + H+ (R01130, EC 1.1.1.205). Catalysed by IMP dehydrogenase: HIMB5_00002400.
Step 2: Xanthosine 5'-phosphate <=> GMP. ATP + Xanthosine 5'-phosphate + Ammonia <=> AMP + Diphosphate + GMP (R01230, EC 6.3.5.2). Catalysed by GMP synthase (glutamine-hydrolysing): HIMB5_00002420, HIMB5_00008530, HIMB5_00009270. Alternatively: ATP + Xanthosine 5'-phosphate + L-Glutamine + H2O <=> AMP + Diphosphate + GMP + L-Glutamate (R01231, EC 6.3.5.2). Catalysed by GMP synthase (glutamine-hydrolysing): HIMB5_00002420, HIMB5_00008530, HIMB5_00009270.
Step 3: GMP <=> GDP. ATP + GMP <=> ADP + GDP (R00332, EC 2.7.4.8). Catalysed by guanylate kinase: HIMB5_00002920.
Step 4: GDP <=> GTP. ATP + GDP <=> ADP + GTP (R00330, EC 2.7.4.6). Catalysed by nucleoside-diphosphate kinase: HIMB5_00003000.

Pentose phosphate pathway, non-oxidative phase, fructose-6P => ribose-5P (module M00007, complete in this genome)
Step 1: D-Fructose 6-phosphate + D-Glyceraldehyde 3-phosphate <=> D-Erythrose 4-phosphate + D-Xylulose 5-phosphate (R01067, EC 2.2.1.1). Catalysed by transketolase: HIMB5_00010710.
Step 2: D-Erythrose 4-phosphate + D-Fructose 6-phosphate <=> Sedoheptulose 7-phosphate + D-Glyceraldehyde 3-phosphate. Sedoheptulose 7-phosphate + D-Glyceraldehyde 3-phosphate <=> D-Erythrose 4-phosphate + D-Fructose 6-phosphate (R08575, EC 2.2.1.2). Catalysed by transaldolase: HIMB5_00010810.
Step 3: Sedoheptulose 7-phosphate + D-Glyceraldehyde 3-phosphate <=> D-Ribose 5-phosphate + D-Xylulose 5-phosphate (R01641, EC 2.2.1.1). Catalysed by transketolase: HIMB5_00010710.
Step 4: D-Xylulose 5-phosphate <=> D-Ribulose 5-phosphate. D-Ribulose 5-phosphate <=> D-Xylulose 5-phosphate (R01529, EC 5.1.3.1). Catalysed by ribulose-phosphate 3-epimerase: HIMB5_00013990.
Step 5: D-Ribulose 5-phosphate <=> D-Ribose 5-phosphate. D-Ribose 5-phosphate <=> D-Ribulose 5-phosphate (R01056, EC 5.3.1.6). Catalysed by ribose 5-phosphate isomerase B: HIMB5_00007070.

Coenzyme A biosynthesis, pantothenate => CoA (module M00120, complete in this genome)
Step 1: Pantothenate <=> D-4'-Phosphopantothenate. ATP + Pantothenate <=> ADP + D-4'-Phosphopantothenate (R03018, EC 2.7.1.33). Catalysed by type III pantothenate kinase: HIMB5_00005560.
Step 2: D-4'-Phosphopantothenate <=> (R)-4'-Phosphopantothenoyl-L-cysteine. CTP + D-4'-Phosphopantothenate + L-Cysteine <=> CMP + Diphosphate + (R)-4'-Phosphopantothenoyl-L-cysteine (R04231, EC 6.3.2.5). Catalysed by phosphopantothenoylcysteine decarboxylase / phosphopantothenate---cysteine ligase: HIMB5_00013120.
Step 3: (R)-4'-Phosphopantothenoyl-L-cysteine <=> Pantetheine 4'-phosphate. (R)-4'-Phosphopantothenoyl-L-cysteine <=> Pantetheine 4'-phosphate + CO2 (R03269, EC 4.1.1.36). Catalysed by phosphopantothenoylcysteine decarboxylase / phosphopantothenate---cysteine ligase: HIMB5_00013120.
Step 4: Pantetheine 4'-phosphate <=> Dephospho-CoA. ATP + Pantetheine 4'-phosphate <=> Diphosphate + Dephospho-CoA (R03035, EC 2.7.7.3). Catalysed by pantetheine-phosphate adenylyltransferase: HIMB5_00006430.
Step 5: Dephospho-CoA <=> CoA. ATP + Dephospho-CoA <=> ADP + CoA (R00130, EC 2.7.1.24). Catalysed by dephospho-CoA kinase: HIMB5_00013760.

GDP-D-Rha4N biosynthesis, Fru-6P => GDP-D-Rha4N (module M01006, complete in this genome)
Step 1: D-Fructose 6-phosphate <=> D-Mannose 6-phosphate. D-Mannose 6-phosphate <=> D-Fructose 6-phosphate (R00772, EC 5.3.1.8). Catalysed by mannose-1-phosphate guanylyltransferase / mannose-6-phosphate isomerase: HIMB5_00006090.
Step 2: D-Mannose 6-phosphate <=> D-Mannose 1-phosphate (R01818, EC 5.4.2.8). Catalysed by phosphomannomutase / phosphoglucomutase: HIMB5_00004350.
Step 3: D-Mannose 1-phosphate <=> GDP-mannose. GTP + D-Mannose 1-phosphate <=> Diphosphate + GDP-mannose (R00885, EC 2.7.7.13). Catalysed by mannose-1-phosphate guanylyltransferase / mannose-6-phosphate isomerase: HIMB5_00006090.
Step 4: GDP-mannose <=> GDP-4-dehydro-6-deoxy-D-mannose. GDP-mannose <=> GDP-4-dehydro-6-deoxy-D-mannose + H2O (R00888, EC 4.2.1.47). Catalysed by GDPmannose 4,6-dehydratase: HIMB5_00010890, HIMB5_00014210.
Step 5: GDP-4-dehydro-6-deoxy-D-mannose <=> GDP-4-amino-4,6-dideoxy-alpha-D-mannose. GDP-4-amino-4,6-dideoxy-alpha-D-mannose + 2-Oxoglutarate <=> GDP-4-dehydro-6-deoxy-D-mannose + L-Glutamate (R10460, EC 2.6.1.102). Catalysed by perosamine synthetase: HIMB5_00011240.

Adenine ribonucleotide biosynthesis, IMP => ADP,ATP (module M00049, complete in this genome)
Step 1: IMP <=> N6-(1,2-Dicarboxyethyl)-AMP. GTP + IMP + L-Aspartate <=> GDP + Orthophosphate + N6-(1,2-Dicarboxyethyl)-AMP (R01135, EC 6.3.4.4). Catalysed by adenylosuccinate synthase: HIMB5_00010520.
Step 2: N6-(1,2-Dicarboxyethyl)-AMP <=> AMP. N6-(1,2-Dicarboxyethyl)-AMP <=> Fumarate + AMP (R01083, EC 4.3.2.2). Catalysed by adenylosuccinate lyase: HIMB5_00007960.
Step 3: AMP <=> ADP. ATP + AMP <=> 2 ADP (R00127, EC 2.7.4.3). Catalysed by adenylate kinase: HIMB5_00007510.
Step 4: ADP <=> ATP. ATP + NDP <=> ADP + Nucleoside triphosphate (R00331, EC 2.7.4.6). Catalysed by nucleoside-diphosphate kinase: HIMB5_00003000.

C1-unit interconversion, prokaryotes (module M00140, complete in this genome)
Step 1: Tetrahydrofolate <=> 5,10-Methylenetetrahydrofolate. 5,10-Methylenetetrahydrofolate + Glycine + H2O <=> Tetrahydrofolate + L-Serine (R00945, EC 2.1.2.1). Catalysed by glycine hydroxymethyltransferase: HIMB5_00007060.
Step 2: 5,10-Methylenetetrahydrofolate <=> 5,10-Methenyltetrahydrofolate. 5,10-Methylenetetrahydrofolate + NADP+ <=> 5,10-Methenyltetrahydrofolate + NADPH (R01220, EC 1.5.1.5). Catalysed by methylenetetrahydrofolate dehydrogenase (NADP+) / methenyltetrahydrofolate cyclohydrolase: HIMB5_00014120.
Step 3: 5,10-Methenyltetrahydrofolate <=> 10-Formyltetrahydrofolate. 5,10-Methenyltetrahydrofolate + H2O <=> 10-Formyltetrahydrofolate + H+ (R01655, EC 3.5.4.9). Catalysed by methylenetetrahydrofolate dehydrogenase (NADP+) / methenyltetrahydrofolate cyclohydrolase: HIMB5_00014120.
Step 4: 10-Formyltetrahydrofolate <=> Tetrahydrofolate. Tetrahydrofolate + Formate + ATP <=> ADP + Orthophosphate + 10-Formyltetrahydrofolate (R00943, EC 6.3.4.3). Catalysed by formate--tetrahydrofolate ligase: HIMB5_00009260.

Glycine cleavage system (module M00621, complete in this genome)
Step 1: Glycine + Lipoylprotein <=> [Protein]-S8-aminomethyldihydrolipoyllysine + CO2 (R03425, EC 1.4.4.2). Catalysed by glycine cleavage system P protein (glycine dehydrogenase): HIMB5_00002540.
Step 2: [Protein]-S8-aminomethyldihydrolipoyllysine + Tetrahydrofolate <=> Dihydrolipoylprotein + 5,10-Methylenetetrahydrofolate + Ammonia (R04125, EC 2.1.2.10). Catalysed by glycine cleavage system T protein (aminomethyltransferase): HIMB5_00002520, HIMB5_00009420.
Step 3: Dihydrolipoylprotein <=> Lipoylprotein. Dihydrolipoylprotein + NAD+ <=> Lipoylprotein + NADH + H+ (R03815, EC 1.8.1.4). Catalysed by dihydrolipoyl dehydrogenase: HIMB5_00000210.
Step 4: From the substrate of step 2: Glycine + Tetrahydrofolate <=> Ammonia + 5,10-Methylenetetrahydrofolate. Glycine + Tetrahydrofolate + NAD+ <=> 5,10-Methylenetetrahydrofolate + Ammonia + CO2 + NADH + H+ (R01221, EC 1.4.1.27). Catalysed by glycine cleavage system P protein (glycine dehydrogenase): HIMB5_00002540; dihydrolipoyl dehydrogenase: HIMB5_00000210; glycine cleavage system T protein (aminomethyltransferase): HIMB5_00002520, HIMB5_00009420; glycine cleavage system H protein: HIMB5_00002530.

Leucine biosynthesis, 2-oxoisovalerate => 2-oxoisocaproate (module M00432, complete in this genome)
Step 1: 3-Methyl-2-oxobutanoic acid + Acetyl-CoA <=> alpha-Isopropylmalate. alpha-Isopropylmalate + CoA <=> Acetyl-CoA + 3-Methyl-2-oxobutanoic acid + H2O (R01213, EC 2.3.3.13). Catalysed by 2-isopropylmalate synthase: HIMB5_00008050, HIMB5_00010170.
Step 2: alpha-Isopropylmalate => (2R,3S)-3-Isopropylmalate. alpha-Isopropylmalate <=> 2-Isopropylmaleate + H2O (R03968, EC 4.2.1.33). Catalysed by 3-isopropylmalate/(R)-2-methylmalate dehydratase large subunit: HIMB5_00000030; 3-isopropylmalate/(R)-2-methylmalate dehydratase small subunit: HIMB5_00000040. Then: (2R,3S)-3-Isopropylmalate <=> 2-Isopropylmaleate + H2O (R04001, EC 4.2.1.33). Catalysed by 3-isopropylmalate/(R)-2-methylmalate dehydratase large subunit: HIMB5_00000030; 3-isopropylmalate/(R)-2-methylmalate dehydratase small subunit: HIMB5_00000040.
Step 3: (2R,3S)-3-Isopropylmalate <=> 4-Methyl-2-oxopentanoate. (2R,3S)-3-Isopropylmalate + NAD+ <=> (2S)-2-Isopropyl-3-oxosuccinate + NADH + H+ (R04426, EC 1.1.1.85). Catalysed by 3-isopropylmalate dehydrogenase: HIMB5_00000050. Then: 4-Methyl-2-oxopentanoate + CO2 <=> (2S)-2-Isopropyl-3-oxosuccinate (R01652). Non-enzymatic.

dTDP-L-Rha biosynthesis, Glc-1P => dTDP-L-Rha (module M00793, complete in this genome)
Step 1: D-Glucose 1-phosphate <=> dTDP-glucose. dTTP + D-Glucose 1-phosphate <=> Diphosphate + dTDP-glucose (R02328, EC 2.7.7.24). Catalysed by glucose-1-phosphate thymidylyltransferase: HIMB5_00004120.
Step 2: dTDP-glucose <=> dTDP-4-oxo-6-deoxy-D-glucose. dTDP-glucose <=> dTDP-4-oxo-6-deoxy-D-glucose + H2O (R06513, EC 4.2.1.46). Catalysed by dTDP-glucose 4,6-dehydratase: HIMB5_00004130.
Step 3: dTDP-4-oxo-6-deoxy-D-glucose <=> dTDP-4-dehydro-beta-L-rhamnose (R06514, EC 5.1.3.13). Catalysed by dTDP-4-dehydrorhamnose 3,5-epimerase: HIMB5_00006720.
Step 4: dTDP-4-dehydro-beta-L-rhamnose <=> dTDP-L-rhamnose. dTDP-L-rhamnose + NADP+ <=> dTDP-4-dehydro-beta-L-rhamnose + NADPH + H+ (R02777, EC 1.1.1.133). Catalysed by dTDP-4-dehydrorhamnose reductase: HIMB5_00012660.

Proline biosynthesis, glutamate => proline (module M00015, complete in this genome)
Step 1: L-Glutamate <=> L-Glutamyl 5-phosphate. ATP + L-Glutamate <=> ADP + L-Glutamyl 5-phosphate (R00239, EC 2.7.2.11). Catalysed by glutamate 5-kinase: HIMB5_00000340.
Step 2: L-Glutamyl 5-phosphate <=> L-Glutamate 5-semialdehyde. L-Glutamate 5-semialdehyde + Orthophosphate + NADP+ <=> L-Glutamyl 5-phosphate + NADPH + H+ (R03313, EC 1.2.1.41). Catalysed by glutamate-5-semialdehyde dehydrogenase: HIMB5_00000330.
Step 3: L-Glutamate 5-semialdehyde <=> (S)-1-Pyrroline-5-carboxylate. L-Glutamate 5-semialdehyde <=> (S)-1-Pyrroline-5-carboxylate + H2O (R03314). Non-enzymatic.
Step 4: (S)-1-Pyrroline-5-carboxylate <=> L-Proline. L-Proline + NADP+ <=> (S)-1-Pyrroline-5-carboxylate + NADPH + H+ (R01251, EC 1.5.1.2). Catalysed by pyrroline-5-carboxylate reductase: HIMB5_00009950.

Phosphatidylethanolamine (PE) biosynthesis, PA => PS => PE (module M00093, complete in this genome)
Step 1: Phosphatidate <=> CDP-diacylglycerol. CTP + Phosphatidate <=> Diphosphate + CDP-diacylglycerol (R01799, EC 2.7.7.41). Catalysed by phosphatidate cytidylyltransferase: HIMB5_00005670.
Step 2: CDP-diacylglycerol <=> Phosphatidylserine. CDP-diacylglycerol + L-Serine <=> CMP + Phosphatidylserine (R01800, EC 2.7.8.8). Catalysed by CDP-diacylglycerol---serine O-phosphatidyltransferase: HIMB5_00002370.
Step 3: Phosphatidylserine <=> Phosphatidylethanolamine. Phosphatidylserine <=> Phosphatidylethanolamine + CO2 (R02055, EC 4.1.1.65). Catalysed by phosphatidylserine decarboxylase: HIMB5_00002360.

Arginine biosynthesis, ornithine => arginine (module M00844, complete in this genome)
Step 1: Carbamoyl phosphate + L-Ornithine <=> L-Citrulline. Carbamoyl phosphate + L-Ornithine <=> Orthophosphate + L-Citrulline (R01398, EC 2.1.3.3). Catalysed by ornithine carbamoyltransferase: HIMB5_00011580.
Step 2: L-Citrulline + L-Aspartate <=> N-(L-Arginino)succinate. ATP + L-Citrulline + L-Aspartate <=> AMP + Diphosphate + N-(L-Arginino)succinate (R01954, EC 6.3.4.5). Catalysed by argininosuccinate synthase: HIMB5_00014280.
Step 3: N-(L-Arginino)succinate <=> L-Arginine + Fumarate. N-(L-Arginino)succinate <=> Fumarate + L-Arginine (R01086, EC 4.3.2.1). Catalysed by argininosuccinate lyase: HIMB5_00013020.

Cysteine biosynthesis, serine => cysteine (module M00021, complete in this genome)
Step 1: L-Serine <=> O-Acetyl-L-serine. L-Serine + Acetyl-CoA <=> O-Acetyl-L-serine + CoA (R00586, EC 2.3.1.30). Catalysed by serine O-acetyltransferase: HIMB5_00003820.
Step 2: O-Acetyl-L-serine + Hydrogen sulfide <=> L-Cysteine. O-Acetyl-L-serine + Hydrogen sulfide <=> L-Cysteine + Acetate (R00897, EC 2.5.1.47). Catalysed by cysteine synthase: HIMB5_00003810.

Glutathione biosynthesis, glutamate => glutathione (module M00118, complete in this genome)
Step 1: L-Glutamate <=> gamma-L-Glutamyl-L-cysteine. ATP + L-Glutamate + L-Cysteine <=> ADP + Orthophosphate + gamma-L-Glutamyl-L-cysteine (R00894, EC 6.3.2.2). Catalysed by glutamate---cysteine ligase: HIMB5_00002810.
Step 2: gamma-L-Glutamyl-L-cysteine <=> Glutathione. ATP + gamma-L-Glutamyl-L-cysteine + Glycine <=> ADP + Orthophosphate + Glutathione (R00497, EC 6.3.2.3). Catalysed by glutathione synthase: HIMB5_00002800.

CAM (Crassulacean acid metabolism), light (module M00169, complete in this genome)
Step 1: (S)-Malate <=> Pyruvate + CO2. (S)-Malate + NADP+ <=> Pyruvate + CO2 + NADPH + H+ (R00216, EC 1.1.1.40). Catalysed by malate dehydrogenase (oxaloacetate-decarboxylating)(NADP+): HIMB5_00013430.
Step 2: Pyruvate <=> Phosphoenolpyruvate. ATP + Pyruvate + Orthophosphate <=> AMP + Phosphoenolpyruvate + Diphosphate (R00206, EC 2.7.9.1). Catalysed by pyruvate, orthophosphate dikinase: HIMB5_00010360.

UDP-GlcA/GalA biosynthesis, UDP-Glc => UDP-GlcA => UDP-GalA (module M00999, complete in this genome)
Step 1: UDP-glucose <=> UDP-glucuronate. UDP-glucose + H2O + 2 NAD+ <=> UDP-glucuronate + 2 NADH + 2 H+ (R00286, EC 1.1.1.22). Catalysed by UDPglucose 6-dehydrogenase: HIMB5_00007410.
Step 2: UDP-glucuronate <=> UDP-D-galacturonate (R01385, EC 5.1.3.6). Catalysed by UDP-glucuronate 4-epimerase: HIMB5_00011030.

Reductive pentose phosphate cycle (Calvin cycle) (module M00165, partly present)
Step 1: CO2 + D-Ribulose 1,5-bisphosphate <=> 3-Phospho-D-glycerate. Reaction R00024.
Step 2: 3-Phospho-D-glycerate <=> 3-Phospho-D-glyceroyl phosphate. ATP + 3-Phospho-D-glycerate <=> ADP + 3-Phospho-D-glyceroyl phosphate (R01512, EC 2.7.2.3). Catalysed by phosphoglycerate kinase: HIMB5_00010730.
Step 3: 3-Phospho-D-glyceroyl phosphate <=> D-Glyceraldehyde 3-phosphate. D-Glyceraldehyde 3-phosphate + Orthophosphate + NAD+ <=> 3-Phospho-D-glyceroyl phosphate + NADH + H+ (R01061, EC 1.2.1.12). Catalysed by glyceraldehyde 3-phosphate dehydrogenase (phosphorylating): HIMB5_00010720.
Step 4: D-Glyceraldehyde 3-phosphate <=> Glycerone phosphate (R01015, EC 5.3.1.1). Catalysed by triosephosphate isomerase (TIM): HIMB5_00005840.
Step 5: D-Glyceraldehyde 3-phosphate + Glycerone phosphate <=> D-Fructose 1,6-bisphosphate. D-Fructose 1,6-bisphosphate <=> Glycerone phosphate + D-Glyceraldehyde 3-phosphate (R01068, EC 4.1.2.13). Catalysed by fructose-bisphosphate aldolase, class I: HIMB5_00010740.
Step 6: D-Fructose 1,6-bisphosphate <=> D-Fructose 6-phosphate. D-Fructose 1,6-bisphosphate + H2O <=> D-Fructose 6-phosphate + Orthophosphate (R00762, EC 3.1.3.11). Catalysed by fructose-1,6-bisphosphatase II / sedoheptulose-1,7-bisphosphatase: HIMB5_00006680.
Step 7: D-Fructose 6-phosphate + D-Glyceraldehyde 3-phosphate <=> D-Erythrose 4-phosphate + D-Xylulose 5-phosphate. Reaction R01067 (HIMB5_00010710), as in step 1 of module M00007.
Step 8: D-Erythrose 4-phosphate + Glycerone phosphate <=> Sedoheptulose 1,7-bisphosphate. Sedoheptulose 1,7-bisphosphate <=> Glycerone phosphate + D-Erythrose 4-phosphate (R01829, EC 4.1.2.13). Catalysed by fructose-bisphosphate aldolase, class I: HIMB5_00010740.
Step 9: From the product of step 7: D-Erythrose 4-phosphate + D-Fructose 6-phosphate <=> Sedoheptulose 7-phosphate + D-Glyceraldehyde 3-phosphate. Reaction R08575 (HIMB5_00010810), as in step 2 of module M00007.
Step 10: From the product of step 8: Sedoheptulose 1,7-bisphosphate <=> Sedoheptulose 7-phosphate. Sedoheptulose 1,7-bisphosphate + H2O <=> Sedoheptulose 7-phosphate + Orthophosphate (R01845, EC 3.1.3.11, 3.1.3.37). Catalysed by fructose-1,6-bisphosphatase II / sedoheptulose-1,7-bisphosphatase: HIMB5_00006680.
Step 11: Sedoheptulose 7-phosphate + D-Glyceraldehyde 3-phosphate <=> D-Ribose 5-phosphate + D-Xylulose 5-phosphate. Reaction R01641 (HIMB5_00010710), as in step 3 of module M00007.
Step 12: D-Ribose 5-phosphate <=> D-Ribulose 5-phosphate. Reaction R01056 (HIMB5_00007070), as in step 5 of module M00007.
Step 13: From the product of step 11: D-Xylulose 5-phosphate <=> D-Ribulose 5-phosphate. Reaction R01529 (HIMB5_00013990), as in step 4 of module M00007.
Step 14: D-Ribulose 5-phosphate <=> D-Ribulose 1,5-bisphosphate. Reaction R01523.

Histidine biosynthesis, PRPP => histidine (module M00026, partly present)
Step 1: 5-Phospho-alpha-D-ribose 1-diphosphate <=> 1-(5-Phospho-D-ribosyl)-ATP. 1-(5-Phospho-D-ribosyl)-ATP + Diphosphate <=> ATP + 5-Phospho-alpha-D-ribose 1-diphosphate (R01071, EC 2.4.2.17). Catalysed by ATP phosphoribosyltransferase: HIMB5_00012230; ATP phosphoribosyltransferase regulatory subunit: HIMB5_00012240.
Step 2: 1-(5-Phospho-D-ribosyl)-ATP <=> Phosphoribosyl-AMP. 1-(5-Phospho-D-ribosyl)-ATP + H2O <=> Phosphoribosyl-AMP + Diphosphate (R04035, EC 3.6.1.31). Catalysed by phosphoribosyl-ATP pyrophosphohydrolase: HIMB5_00013880.
Step 3: Phosphoribosyl-AMP <=> 5-(5-Phospho-D-ribosylaminoformimino)-1-(5-phosphoribosyl)-imidazole-4-carboxamide. Phosphoribosyl-AMP + H2O <=> 5-(5-Phospho-D-ribosylaminoformimino)-1-(5-phosphoribosyl)-imidazole-4-carboxamide (R04037, EC 3.5.4.19). Catalysed by phosphoribosyl-AMP cyclohydrolase: HIMB5_00008870.
Step 4: 5-(5-Phospho-D-ribosylaminoformimino)-1-(5-phosphoribosyl)-imidazole-4-carboxamide <=> N-(5'-Phospho-D-1'-ribulosylformimino)-5-amino-1-(5''-phospho-D-ribosyl)-4-imidazolecarboxamide (R04640, EC 5.3.1.16). Catalysed by phosphoribosylformimino-5-aminoimidazole carboxamide ribotide isomerase: HIMB5_00013860.
Step 5: N-(5'-Phospho-D-1'-ribulosylformimino)-5-amino-1-(5''-phospho-D-ribosyl)-4-imidazolecarboxamide <=> D-erythro-1-(Imidazol-4-yl)glycerol 3-phosphate. N-(5'-Phospho-D-1'-ribulosylformimino)-5-amino-1-(5''-phospho-D-ribosyl)-4-imidazolecarboxamide + L-Glutamine <=> D-erythro-1-(Imidazol-4-yl)glycerol 3-phosphate + 1-(5'-Phosphoribosyl)-5-amino-4-imidazolecarboxamide + L-Glutamate (R04558, EC 4.3.2.10). Catalysed by imidazole glycerol-phosphate synthase subunit HisF: HIMB5_00013870; imidazole glycerol-phosphate synthase subunit HisH: HIMB5_00013850.
Step 6: D-erythro-1-(Imidazol-4-yl)glycerol 3-phosphate <=> 3-(Imidazol-4-yl)-2-oxopropyl phosphate. D-erythro-1-(Imidazol-4-yl)glycerol 3-phosphate <=> 3-(Imidazol-4-yl)-2-oxopropyl phosphate + H2O (R03457, EC 4.2.1.19). Catalysed by imidazoleglycerol-phosphate dehydratase: HIMB5_00013840.
Step 7: 3-(Imidazol-4-yl)-2-oxopropyl phosphate <=> L-Histidinol phosphate. L-Histidinol phosphate + 2-Oxoglutarate <=> 3-(Imidazol-4-yl)-2-oxopropyl phosphate + L-Glutamate (R03243, EC 2.6.1.9). Catalysed by histidinol-phosphate aminotransferase: HIMB5_00000410.
Step 8: L-Histidinol phosphate <=> L-Histidinol. Reaction R03013.
Step 9: L-Histidinol <=> L-Histidinal. L-Histidinol + NAD+ <=> L-Histidinal + NADH + H+ (R03012, EC 1.1.1.23). Catalysed by histidinol dehydrogenase: HIMB5_00012300.
Step 10: L-Histidinal <=> L-Histidine. L-Histidinal + H2O + NAD+ <=> L-Histidine + NADH + H+ (R01163, EC 1.1.1.23). Catalysed by histidinol dehydrogenase: HIMB5_00012300.

Heme biosynthesis, plants and bacteria, glutamate => heme (module M00121, partly present)
Step 1: L-Glutamate <=> L-Glutamyl-tRNA(Glu). tRNA(Glu) + L-Glutamate + ATP <=> L-Glutamyl-tRNA(Glu) + Diphosphate + AMP (R05578, EC 6.1.1.17). Catalysed by glutamyl-tRNA synthetase: HIMB5_00005770.
Step 2: L-Glutamyl-tRNA(Glu) <=> (S)-4-Amino-5-oxopentanoate. Reaction R04109.
Step 3: (S)-4-Amino-5-oxopentanoate <=> 5-Aminolevulinate. 5-Aminolevulinate <=> (S)-4-Amino-5-oxopentanoate (R02272, EC 5.4.3.8). Catalysed by glutamate-1-semialdehyde 2,1-aminomutase: HIMB5_00011270.
Step 4: 5-Aminolevulinate <=> Porphobilinogen. 2 5-Aminolevulinate <=> Porphobilinogen + 2 H2O (R00036, EC 4.2.1.24). Catalysed by porphobilinogen synthase: HIMB5_00007090.
Step 5: Porphobilinogen <=> Hydroxymethylbilane. 4 Porphobilinogen + H2O <=> Hydroxymethylbilane + 4 Ammonia (R00084, EC 2.5.1.61). Catalysed by hydroxymethylbilane synthase: HIMB5_00014080.
Step 6: Hydroxymethylbilane <=> Uroporphyrinogen III. Hydroxymethylbilane <=> Uroporphyrinogen III + H2O (R03165, EC 4.2.1.75). Catalysed by uroporphyrinogen-III synthase: HIMB5_00014090.
Step 7: Uroporphyrinogen III <=> Coproporphyrinogen III. Uroporphyrinogen III <=> Coproporphyrinogen III + 4 CO2 (R03197, EC 4.1.1.37). Catalysed by uroporphyrinogen decarboxylase: HIMB5_00013720.
Step 8: Coproporphyrinogen III <=> Protoporphyrinogen IX. Coproporphyrinogen III + Oxygen <=> Protoporphyrinogen IX + 2 CO2 + 2 H2O (R03220, EC 1.3.3.3). Catalysed by coproporphyrinogen III oxidase: HIMB5_00001500.
Step 9: Protoporphyrinogen IX <=> Protoporphyrin. Protoporphyrinogen IX + 3 Acceptor <=> Protoporphyrin + 3 Reduced acceptor (R12605, EC 1.3.99.-). Catalysed by protoporphyrinogen IX oxidase: HIMB5_00013700.
Step 10: Protoporphyrin <=> Heme. Protoporphyrin + Fe2+ <=> Heme + 2 H+ (R00310, EC 4.98.1.1). Catalysed by protoporphyrin/coproporphyrin ferrochelatase: HIMB5_00013710.

C5 isoprenoid biosynthesis, non-mevalonate pathway (module M00096, partly present)
Step 1: D-Glyceraldehyde 3-phosphate + Pyruvate <=> 1-Deoxy-D-xylulose 5-phosphate. Pyruvate + D-Glyceraldehyde 3-phosphate <=> 1-Deoxy-D-xylulose 5-phosphate + CO2 (R05636, EC 2.2.1.7). Catalysed by 1-deoxy-D-xylulose-5-phosphate synthase: HIMB5_00010430.
Step 2: 1-Deoxy-D-xylulose 5-phosphate <=> 2-C-Methyl-D-erythritol 4-phosphate. 2-C-Methyl-D-erythritol 4-phosphate + NADP+ <=> 1-Deoxy-D-xylulose 5-phosphate + NADPH + H+ (R05688, EC 1.1.1.267). Catalysed by 1-deoxy-D-xylulose-5-phosphate reductoisomerase: HIMB5_00005690.
Step 3: 2-C-Methyl-D-erythritol 4-phosphate <=> 4-(Cytidine 5'-diphospho)-2-C-methyl-D-erythritol. 2-C-Methyl-D-erythritol 4-phosphate + CTP <=> 4-(Cytidine 5'-diphospho)-2-C-methyl-D-erythritol + Diphosphate (R05633, EC 2.7.7.60). Catalysed by 2-C-methyl-D-erythritol 4-phosphate cytidylyltransferase / 2-C-methyl-D-erythritol 2,4-cyclodiphosphate synthase: HIMB5_00005940.
